Aminosugar metabolism in Succinatimonas hippei YIT 12066
Subsystem of AGORA 1.03 Succinatimonas hippei YIT 12066, a genome-scale metabolic model of Succinatimonas hippei YIT 12066. It holds 6 reactions and 7 genes.

reaction | equation | compartment | EC | gene rule | PMID
N-Acetylglucosamine-6-Phosphate Deacetylase | N-acetyl-D-glucosamine 6-phosphate(2-) + Water → acetate + D-Glucosamine 6-phosphate | cytosol | 3.5.1.25 | 762983.3.peg.1293 | -
Glutamine-Fructose-6-Phosphate Transaminase | D-Fructose 6-phosphate + L-glutamine → D-Glucosamine 6-phosphate + L-glutamate(1-) | cytosol | 2.6.1.16 | 762983.3.peg.112 | -
UDP-N-Acetylglucosamine Diphosphorylase | N-Acetyl-D-glucosamine 1-phosphate + proton + UTP → Diphosphate + UDP-N-acetyl-alpha-D-glucosamine(2-) | cytosol | 2.7.7.23 | 762983.3.peg.113 | -
UDP-N-Acetylglucosamine 4-Epimerase | UDP-N-acetyl-alpha-D-glucosamine(2-) ⇌ UDP-N-acetyl-D-galactosamine(2-) | cytosol | 5.1.3.2, 5.1.3.7 | 762983.3.peg.207 | -
UDP-N-acetylglucosamine acyltransferase | (R)-3-Hydroxytetradecanoyl-[acyl-carrier protein] + UDP-N-acetyl-alpha-D-glucosamine(2-) ⇌ acyl carrier protein + UDP-3-O-(3-hydroxytetradecanoyl)-N-acetylglucosamine | cytosol | 2.3.1.129 | 762983.3.peg.820 and 762983.3.peg.821 | -
UDP-N-acetylglucosamine 1-carboxyvinyltransferase (EC 2.5.1.7) | Phosphoenolpyruvate + UDP-N-acetyl-alpha-D-glucosamine(2-) ⇌ hydrogenphosphate + UDP-N-acetyl-3-O-(1-carboxyvinyl)-D-glucosamine | cytosol | 2.5.1.7 | 762983.3.peg.416 | -

Genes: 762983.3.peg.1293, 762983.3.peg.112, 762983.3.peg.207, 762983.3.peg.820, 762983.3.peg.821, 762983.3.peg.416, 762983.3.peg.113